De Novo Triacylglycerol Biosynthesis TG(18:0/20:2(11Z,14Z)/20:3(5Z,8Z,11Z)) (SMP0089998, PW091018)

Organism: Rattus norvegicus
Category: Metabolic

Description:
A triglyceride (TG, triacylglycerol, TAG, or triacylglyceride) is an ester derived from glycerol and three fatty acids. Triglycerides are the main constituents of body fat in humans and other animals, as well as vegetable fat. They are also present in the blood to enable the bidirectional transference of adipose fat and blood glucose from the liver, and are a major component of human skin oils (Wikipedia). De novo biosynthesis of triglycerides is also known as the phosphatidic acid pathway, and it is mainly associated with the liver and adipose tissue. All membrane-localized enzymes are coloured dark green in the image. First, dihydroxyacetone phosphate (or glycerone phosphate) from glycolysis is used by the cytosolic enzyme glycerol-3-phosphate dehydrogenase [NAD(+)] to synthesize sn-glycerol 3-phosphate. Second, the mitochondrial outer membrane enzyme glycerol-3-phosphate acyltransferase esterifies an acyl-group to the sn-1 position of sn-glycerol 3-phosphate to form 1-acyl-sn-glycerol 3-phosphate (lysophosphatidic acid or LPA). The next three steps are localized to the endoplasmic reticulum membrane. The enzyme 1-acyl-sn-glycerol-3-phosphate acyltransferase converts LPA into phosphatidic acid (1,2-diacyl-sn-glycerol 3-phosphate) by esterifying an acyl-group to the sn-2 position of the glycerol backbone. Next, magnesium-dependent phosphatidate phosphatase catalyzes the conversion of phosphatidic acid into diacylglycerol. Last, the enzyme diacylglycerol O-acyltransferase synthesizes triacylglycerol from diacylglycerol and a fatty acyl-CoA.

Reactions and transport:
1. NADH + Dihydroxyacetone phosphate + Hydrogen Ion => NAD + Glycerol 3-phosphate; enzyme: Glycerol-3-phosphate dehydrogenase [NAD(+)], cytoplasmic (Gpd1l)
2. Stearoyl-CoA + Glycerol 3-phosphate => Coenzyme A + LPA(18:0/0:0); enzyme: Glycerol-3-phosphate acyltransferase 2, mitochondrial (Gpat2)
3. Transport: LPA(18:0/0:0) [Mitochondrial Outer Membrane] => LPA(18:0/0:0) [Endoplasmic Reticulum Membrane]
4. LPA(18:0/0:0) + Eicosadienoyl-CoA => Coenzyme A + PA(18:0/20:2(11Z,14Z)); enzyme: 1-acylglycerol-3-phosphate O-acyltransferase 1
5. Water + PA(18:0/20:2(11Z,14Z)) => Phosphate + DG(18:0/20:2(11Z,14Z)/0:0); enzyme: Lipin 2
6. Meadoyl-CoA + DG(18:0/20:2(11Z,14Z)/0:0) => Coenzyme A + TG(18:0/20:2(11Z,14Z)/20:3(5Z,8Z,11Z)); enzyme: Diacylglycerol O-acyltransferase (Dgat1)

Linked pathways:
Glycolysis via Dihydroxyacetone phosphate

Proteins:
Glycerol-3-phosphate dehydrogenase [NAD(+)] (Gpd1l, D3ZAP9); Glycerol-3-phosphate acyltransferase 2, mitochondrial (Gpat2, D3ZI76); 1-acylglycerol-3-phosphate O-acyltransferase 1; Lipin 2; Diacylglycerol O-acyltransferase 1 (Dgat1, Q9ERM3)

Metabolites:
Coenzyme A; DG(18:0/20:2(11Z,14Z)/0:0); Dihydroxyacetone phosphate; Eicosadienoyl-CoA; Glycerol 3-phosphate; Hydrogen Ion; LPA(18:0/0:0); Meadoyl-CoA; NAD; NADH; PA(18:0/20:2(11Z,14Z)); Phosphate; Stearoyl-CoA; TG(18:0/20:2(11Z,14Z)/20:3(5Z,8Z,11Z)); Water